AGORA2 Acinetobacter baumannii IS 123: Citric acid cycle
Organism: Acinetobacter baumannii IS 123
19 reactions and 22 genes.

- FADH2 + Ubiquinone-8 ⇌ FAD + Ubiquinol-8 in the cytosol. succinate dehyrdogenase (EC 1.3.99.1), encoded by (ACINIS123_RS12415 and ACINIS123_RS12410) or ACINIS123_RS12425.
- 3-Carboxy-1-hydroxypropyl-ThPP + lipoamide ⇌ S-Succinyldihydrolipoamide + Thiamine diphosphate in the cytosol. 3-Carboxy-1-hydroxypropyl-ThPP:lipoamide (EC 1.2.4.2), encoded by 903899.3.1514_13.peg or 903899.3.1515_12.peg or 903899.3.1516_11.peg.
- 2-Oxoglutarate + H+ + Thiamine diphosphate → 3-Carboxy-1-hydroxypropyl-ThPP + CO2 in the cytosol. 2-oxoglutarate dehydrogenase (EC 1.2.4.2), encoded by 903899.3.1514_13.peg or 903899.3.1515_12.peg or 903899.3.1516_11.peg.
- Citrate ⇌ cis-Aconitate + H2O in the cytosol. aconitase (half-reaction A, Citrate hydro-lyase) (EC 4.2.1.3), encoded by ACINIS123_RS22665 or (ACINIS123_RS08195 and ACINIS123_RS22665).
- cis-Aconitate + H2O ⇌ Isocitrate in the cytosol. aconitase (half-reaction B, Isocitrate hydro-lyase) (EC 4.2.1.3), encoded by ACINIS123_RS22665 or (ACINIS123_RS22665 and ACINIS123_RS08195).
- Isocitrate + NADP+ → 2-Oxoglutarate + CO2 + NADPH in the cytosol. Isocitrate Dehydrogenase (NADP) (EC 1.1.1.42), encoded by 903899.3.1032_7.peg or 903899.3.964_10.peg or 903899.3.964_10.peg.
- Isocitrate → glyoxylate + Succinate in the cytosol. Isocitrate lyase (EC 4.1.3.1), encoded by 903899.3.2924_41.peg.
- FAD + Succinate → FADH2 + Fumarate in the cytosol. succinate dehydrogenase, no gene assigned.
- Fumarate + Ubiquinol-8 → Ubiquinone-8 + Succinate in the cytosol. fumarate reductase (EC 1.3.99.1), no gene assigned.
- Ubiquinone-8 + Succinate → Fumarate + Ubiquinol-8 in the cytosol. succinate dehydrogenase (irreversible) (EC 1.3.5.2), encoded by 903899.3.1520_33.peg or 903899.3.1521_33.peg or 903899.3.1522_29.peg.
- Fumarate + H2O ⇌ L-malate in the cytosol. Fumarase (EC 4.2.1.2), encoded by 903899.3.3517_36.peg or 903899.3.548_34.peg.
- FAD + L-malate → FADH2 + Oxaloacetate in the cytosol. (S)-Malate:FAD oxidoreductase, irreversible, encoded by ACINIS123_RS18765.
- Acetyl-CoA + H2O + Oxaloacetate → Citrate + CoA + H+ in the cytosol. citrate synthase (EC 2.3.3.1, 2.3.3.16, 2.3.3.3), no gene assigned.
- Citrate + CoA + H+ ⇌ Acetyl-CoA + H2O + Oxaloacetate in the cytosol. Oxaloacetate synthase, reversible (EC 2.3.3.1, 2.3.3.3, 4.1.3.7), encoded by 903899.3.1523.peg.
- L-malate + NAD+ ⇌ H+ + NADH + Oxaloacetate in the cytosol. Malate Dehydrogenase (EC 1.1.1.299, 1.1.1.37), encoded by 903899.3.1862_38.peg.
- L-malate + NAD+ → CO2 + NADH + Pyruvate in the cytosol. malic enzyme (NAD) (EC 1.1.1.38), encoded by ACINIS123_RS19945.
- Menaquinone 8 + Succinate → Fumarate + Menaquinol 8 in the cytosol. succinate dehydrogenase (irreversible) (menaquinone8), encoded by 903899.3.1520_33.peg or 903899.3.1521_33.peg or 903899.3.1522_29.peg.
- ATP + CoA + Succinate ⇌ ADP + phosphate + Succinyl-CoA in the cytosol. succinyl-CoA synthetase (ADP-forming) (EC 6.2.1.5), encoded by 903899.3.1512_20.peg or 903899.3.1513_21.peg.
- dihydrolipoamide + Succinyl-CoA → S-Succinyldihydrolipoamide + CoA in the cytosol. succinyl-CoA:enzyme N6-(dihydrolipoyl)lysine S-succinyltransferase, irreversible, encoded by 903899.3.1514_13.peg or 903899.3.1515_12.peg or 903899.3.1516_11.peg.